L-proline biosynthesis III in an organism or community that the file does not name
Subsystem of 382_genome (pavan-kumar-s/community_modelling), a genome-scale metabolic model of an organism or community that the file does not name. It holds 8 reactions and 3 genes.

1. L-Ornithine:2-oxo-acid aminotransferase, EC 2.6.1.13
   2-Oxoglutarate + Ornithine ⇌ L-Glutamate + L-Glutamate5-semialdehyde  (cytosol)
   Genes: NODE_1_1771523_1772887

2. L-glutamate 5-semialdehyde dehydratase (spontaneous)
   L-Glutamate5-semialdehyde → H2O + H+ + 1-Pyrroline-5-carboxylate  (cytosol)

3. L-Proline:NAD+ 5-oxidoreductase, EC 1.5.1.2
   2 H+ + NADH + 1-Pyrroline-5-carboxylate → NAD + L-Proline  (cytosol)
   Genes: NODE_1_3694949_3694143

4. proline oxidase, EC 1.5.5.2
   L-Proline + Ubiquinone-8 → H+ + 1-Pyrroline-5-carboxylate + Ubiquinol-8  (cytosol)
   Genes: NODE_1_3694949_3694143 or NODE_2_154262_150330

5. L-Proline:NADP+ 5-oxidoreductase, EC 1.5.1.2
   2 H+ + NADPH + 1-Pyrroline-5-carboxylate → NADP + L-Proline  (cytosol)
   Genes: NODE_1_3694949_3694143

6. L-ornithine:2-oxoglutarate aminotransferase, EC 2.6.1.13
   2-Oxoglutarate + Ornithine → H2O + H+ + L-Glutamate + 3,4-Dihydro-2H-Pyrrole-2-carboxylate  (cytosol)
   Genes: NODE_1_1771523_1772887

7. trans-4-Hydroxy-L-proline:NAD+ 5-oxidoreductase, EC 1.5.1.2
   NAD + trans-4-Hydroxy-L-proline → 2 H+ + NADH + 3-Hydroxy-L-1-pyrroline-5-carboxylate  (cytosol)
   Genes: NODE_1_3694949_3694143

8. trans-4-Hydroxy-L-proline:NADP+ 5-oxidoreductase, EC 1.5.1.2
   NADP + trans-4-Hydroxy-L-proline → 2 H+ + NADPH + 3-Hydroxy-L-1-pyrroline-5-carboxylate  (cytosol)
   Genes: NODE_1_3694949_3694143

Genes: NODE_1_1771523_1772887, NODE_1_3694949_3694143, NODE_2_154262_150330